A KEGG organism pathway
Organism: Ochrobactrum sp. EEELCW01 (Prokaryotes > Bacteria > Alphaproteobacteria > Ochrobactrum)
The steps and any description are KEGG's general ones. This genome's genes are matched to them by orthology.
Only part of this genome's gene assignments is listed here.

[Reaction sequence 1]
Step 1: beta-D-Glucose 6-phosphate => D-Glucono-1,5-lactone 6-phosphate. beta-D-Glucose 6-phosphate + NADP+ <=> D-Glucono-1,5-lactone 6-phosphate + NADPH + H+ (R02736, EC 1.1.1.363, 1.1.1.49). Catalysed by glucose-6-phosphate 1-dehydrogenase: zwf (GTN27_15375). Alternatively: beta-D-Glucose 6-phosphate + NAD+ <=> D-Glucono-1,5-lactone 6-phosphate + NADH + H+ (R10907, EC 1.1.1.363). Catalysed by glucose-6-phosphate 1-dehydrogenase: zwf.
Step 2: D-Glucono-1,5-lactone 6-phosphate => 6-Phospho-D-gluconate. D-Glucono-1,5-lactone 6-phosphate + H2O <=> 6-Phospho-D-gluconate (R02035, EC 3.1.1.31). Catalysed by 6-phosphogluconolactonase: pgl (GTN27_15370).
Step 3: 6-Phospho-D-gluconate => D-Ribulose 5-phosphate. 6-Phospho-D-gluconate + NADP+ <=> D-Ribulose 5-phosphate + CO2 + NADPH + H+ (R01528, EC 1.1.1.44). Catalysed by 6-phosphogluconate dehydrogenase: gndA (GTN27_13695). Alternatively: 6-Phospho-D-gluconate + NAD+ <=> D-Ribulose 5-phosphate + CO2 + NADH + H+ (R10221, EC 1.1.1.343). Catalysed by 6-phosphogluconate dehydrogenase: gndA.

[Reaction sequence 2 (genes listed for only part of it)]
Step 1: D-Fructose 6-phosphate + D-Glyceraldehyde 3-phosphate <=> D-Erythrose 4-phosphate + D-Xylulose 5-phosphate (R01067, EC 2.2.1.1). Catalysed by transketolase: tkt (GTN27_20255).
Step 2: D-Erythrose 4-phosphate + D-Fructose 6-phosphate <=> Sedoheptulose 7-phosphate + D-Glyceraldehyde 3-phosphate. Sedoheptulose 7-phosphate + D-Glyceraldehyde 3-phosphate <=> D-Erythrose 4-phosphate + D-Fructose 6-phosphate (R08575, EC 2.2.1.2). Catalysed by transaldolase: fsa (GTN27_10775).
Step 3: Sedoheptulose 7-phosphate + D-Glyceraldehyde 3-phosphate <=> D-Ribose 5-phosphate + D-Xylulose 5-phosphate (R01641, EC 2.2.1.1). Catalysed by transketolase: tkt.
Step 4: D-Xylulose 5-phosphate <=> D-Ribulose 5-phosphate. Reaction R01529.
Step 5: D-Ribulose 5-phosphate <=> D-Ribose 5-phosphate. D-Ribose 5-phosphate <=> D-Ribulose 5-phosphate (R01056, EC 5.3.1.6). Catalysed by ribose 5-phosphate isomerase A: rpiA (GTN27_06305).

[Reaction sequence 3 (genes listed for only part of it)]
Step 1: beta-D-Glucose 6-phosphate => D-Glucono-1,5-lactone 6-phosphate. Reaction R02736 (zwf), as in step 1 of reaction sequence 1. Alternatively: Reaction R10907 (zwf), as in step 1 of reaction sequence 1.
Step 2: D-Glucono-1,5-lactone 6-phosphate => 6-Phospho-D-gluconate. Reaction R02035 (pgl), as in step 2 of reaction sequence 1.
Step 3: 6-Phospho-D-gluconate => D-Ribulose 5-phosphate. Reaction R01528 (gndA), as in step 3 of reaction sequence 1. Alternatively: Reaction R10221 (gndA), as in step 3 of reaction sequence 1.
Step 4: D-Ribulose 5-phosphate <=> D-Xylulose 5-phosphate. Reaction R01529.
Step 5: From the product of step 3: D-Ribulose 5-phosphate <=> D-Ribose 5-phosphate. Reaction R01056 (rpiA), as in step 5 of reaction sequence 2.
Step 6: D-Ribose 5-phosphate + D-Xylulose 5-phosphate <=> Sedoheptulose 7-phosphate + D-Glyceraldehyde 3-phosphate. Reaction R01641 (tkt), as in step 3 of reaction sequence 2.
Step 7: Sedoheptulose 7-phosphate + D-Glyceraldehyde 3-phosphate <=> D-Erythrose 4-phosphate + D-Fructose 6-phosphate. Reaction R08575 (fsa), as in step 2 of reaction sequence 2.
Step 8: D-Erythrose 4-phosphate + D-Xylulose 5-phosphate <=> D-Fructose 6-phosphate + D-Glyceraldehyde 3-phosphate. Reaction R01067 (tkt), as in step 1 of reaction sequence 2.
Step 9: D-Fructose 6-phosphate <=> alpha-D-Glucose 6-phosphate. alpha-D-Glucose 6-phosphate <=> D-Fructose 6-phosphate (R13199, EC 5.3.1.9). Catalysed by glucose-6-phosphate isomerase: GTN27_01605.
Step 10: alpha-D-Glucose 6-phosphate <=> beta-D-Glucose 6-phosphate (R02739, EC 5.3.1.9). Catalysed by glucose-6-phosphate isomerase: GTN27_01605.

[Further reactions]
* D-Fructose 1,6-bisphosphate <=> D-Glyceraldehyde 3-phosphate. D-Fructose 1,6-bisphosphate <=> Glycerone phosphate + D-Glyceraldehyde 3-phosphate (R01068, EC 4.1.2.13). Catalysed by fructose-bisphosphate aldolase, class I: GTN27_10420; fructose-bisphosphate aldolase, class II: GTN27_20245.
* 6-Phospho-D-gluconate => 2-Dehydro-3-deoxy-6-phospho-D-gluconate. 6-Phospho-D-gluconate <=> 2-Dehydro-3-deoxy-6-phospho-D-gluconate + H2O (R02036, EC 4.2.1.12). Catalysed by phosphogluconate dehydratase: edd (GTN27_15365).
* D-Ribose 5-phosphate <=> 5-Phospho-alpha-D-ribose 1-diphosphate. ATP + D-Ribose 5-phosphate <=> AMP + 5-Phospho-alpha-D-ribose 1-diphosphate (R01049, EC 2.7.6.1). Catalysed by ribose-phosphate pyrophosphokinase: prs (GTN27_08580).
* 2-Dehydro-3-deoxy-D-gluconate => 2-Dehydro-3-deoxy-6-phospho-D-gluconate. ATP + 2-Dehydro-3-deoxy-D-gluconate <=> ADP + 2-Dehydro-3-deoxy-6-phospho-D-gluconate (R01541, EC 2.7.1.45). Catalysed by 2-dehydro-3-deoxygluconokinase: GTN27_05110.
* D-Fructose 1,6-bisphosphate => D-Fructose 6-phosphate. D-Fructose 1,6-bisphosphate + H2O <=> D-Fructose 6-phosphate + Orthophosphate (R00762, EC 3.1.3.11). Catalysed by fructose-1,6-bisphosphatase I: GTN27_20250; fructose-1,6-bisphosphatase II / sedoheptulose-1,7-bisphosphatase: glpX (GTN27_07175).
* alpha-D-Glucose 6-phosphate <=> beta-D-Fructose 6-phosphate (R02740, EC 5.3.1.9). Catalysed by glucose-6-phosphate isomerase: GTN27_01605.
* D-Gluconic acid => 2-Keto-D-gluconic acid. D-Gluconic acid + FAD <=> 2-Keto-D-gluconic acid + FADH2 (R01741, EC 1.1.99.3). Catalysed by gluconate 2-dehydrogenase alpha chain: GTN27_17345.
* D-Glycerate => 2-Phospho-D-glycerate. D-Glycerate + ATP <=> 2-Phospho-D-glycerate + ADP (R08572, EC 2.7.1.165). Catalysed by glycerate 2-kinase: GTN27_02060.
* D-Ribose <=> D-Ribose 5-phosphate. ATP + D-Ribose <=> ADP + D-Ribose 5-phosphate (R01051, EC 2.7.1.15). Catalysed by ribokinase: rbsK (GTN27_12700).
* alpha-D-Ribose 1-phosphate <=> D-Ribose 5-phosphate (R01057, EC 5.4.2.2). Catalysed by phosphoglucomutase: GTN27_00315.
* 2-Deoxy-D-ribose 5-phosphate <=> D-Glyceraldehyde 3-phosphate. 2-Deoxy-D-ribose 5-phosphate <=> D-Glyceraldehyde 3-phosphate + Acetaldehyde (R01066, EC 4.1.2.4). Catalysed by deoxyribose-phosphate aldolase: deoC (GTN27_20600).
* Deoxyribose <=> 2-Deoxy-D-ribose 5-phosphate. 2-Deoxy-D-ribose 5-phosphate + ADP <=> Deoxyribose + ATP (R02750, EC 2.7.1.15, 2.7.1.229). Catalysed by ribokinase: rbsK; deoxyribokinase: rbsK (GTN27_20595).
* D-Ribose 1,5-bisphosphate => 5-Phospho-alpha-D-ribose 1-diphosphate. D-Ribose 1,5-bisphosphate + ATP <=> 5-Phospho-alpha-D-ribose 1-diphosphate + ADP (R06836, EC 2.7.4.23). Catalysed by ribose 1,5-bisphosphokinase: phnN (GTN27_05790).

This pathway is Pentose phosphate pathway - Ochrobactrum sp. EEELCW01.
KEGG pathway ocl00030
Class: Metabolism > Carbohydrate metabolism

[Modules complete in this genome]
* PRPP biosynthesis, ribose-5P => PRPP (M00005)
* Pentose phosphate pathway, oxidative phase, glucose-6P => ribulose-5P (M00006)
* Pentose phosphate pathway, non-oxidative phase, fructose-6P => ribose-5P (M00007)
* Entner-Doudoroff pathway, glucose-6P => glyceraldehyde-3P + pyruvate (M00008)
